MAG9 (Sahak212/metabolic_models): TCA cycle III (animals)
Organism: an organism or community that the file does not name
8 reactions and 6 genes.

- H+ + CoA + Citrate <-> H2O + Acetyl-CoA + Oxaloacetate in the cytosol. acetyl-CoA:oxaloacetate C-acetyltransferase (thioester-hydrolysing) (EC 2.3.3.3, 2.3.3.16, 2.3.3.1, 4.1.3.7), encoded by contig_201_pilon_pilon_316967_318082. KEGG R00351; MetaNetX MNXR96920.
- NAD + Isocitrate -> CO2 + NADH + 2-Oxoglutarate in the cytosol. Isocitrate:NAD+ oxidoreductase (decarboxylating) (EC 1.1.1.286, 1.1.1.41), encoded by contig_201_pilon_pilon_320086_321078. KEGG R00709; MetaNetX MNXR100782.
- Fumarate + Menaquinol 8 -> Succinate + Menaquinone 8 in the cytosol. fumarate reductase (EC 1.3.5.1), encoded by contig_24_pilon_pilon_145007_143460 and (scaffold_413_pilon_pilon_63797_62124 or scaffold_413_pilon_pilon_58737_57265 or scaffold_413_pilon_pilon_56600_55116).
- Succinate + Ubiquinone-8 -> Fumarate + Ubiquinol-8 in the cytosol. fumarate reductase complex (i.e. FRD, involved in anaerobic respiration, repressed in aerobic respiration) (EC 1.3.5.1), encoded by contig_24_pilon_pilon_145007_143460.
- Fumarate + 2-Demethylmenaquinol 8 -> Succinate + 2-Demethylmenaquinone 8 in the cytosol. fumarate reductase (EC 1.3.5.1), encoded by contig_24_pilon_pilon_145007_143460 and (scaffold_413_pilon_pilon_63797_62124 or scaffold_413_pilon_pilon_58737_57265 or scaffold_413_pilon_pilon_56600_55116).
- Succinate + Ubiquinone-6 -> Fumarate + Ubiquinol-6 in the cytosol. Succinic dehydrogenase (EC 1.3.5.1), encoded by contig_24_pilon_pilon_145007_143460.
- Fumarate [cytosol] + mql7 [extracellular space] <-> Succinate [cytosol] + Menaquinone 7 [extracellular space]. succinate dehydrogenase (menaquinol 7:0 proton) (EC 1.3.5.1), encoded by contig_24_pilon_pilon_145007_143460 and (scaffold_413_pilon_pilon_63797_62124 or scaffold_413_pilon_pilon_58737_57265 or scaffold_413_pilon_pilon_56600_55116).
- Fumarate [cytosol] + methymenaquinol 7 [extracellular space] -> Succinate [cytosol] + methylmenaquinone 7 [extracellular space]. succinate dehydrogenase (methylmenaquinol 7: 0proton) (EC 1.3.5.1), encoded by contig_24_pilon_pilon_145007_143460 and (scaffold_413_pilon_pilon_63797_62124 or scaffold_413_pilon_pilon_58737_57265 or scaffold_413_pilon_pilon_56600_55116).